Reactions with no subsystem in an organism or community that the file does not name (part 1 of 6)
Subsystem of model_updatedBiggDatabase (BioSystemsUM/bit-analysis), a genome-scale metabolic model of an organism or community that the file does not name. It holds 689 reactions and 453 genes.

1. fc1p c⇌dhap c+lald L c (FCLPA__cytop), EC 4.1.2.17
   fc1p c L-Fuculose 1-phosphate <-> lald L c L-Lactaldehyde + dhap c Dihydroxyacetone phosphate  (cytosol)
   Genes: NP_215241

2. glyc3p c+nadp c⇌dhap c+h c+nadph c (G3PD2__cytop), EC 1.1.1.94
   nadp c Nicotinamide adenine dinucleotide phosphate + glyc3p c Glycerol 3-phosphate <-> h c H+ + nadph c Nicotinamide adenine dinucleotide phosphate - reduced + dhap c Dihydroxyacetone phosphate  (cytosol)
   Genes: NP_215078 or NP_217498

3. dhap c+h c+nadh c→glyc3p c+nad c (G3PD1ir__cytop), EC 1.1.1.94, 1.1.1.8
   h c H+ + nadh c Nicotinamide adenine dinucleotide - reduced + dhap c Dihydroxyacetone phosphate -> glyc3p c Glycerol 3-phosphate + nad c Nicotinamide adenine dinucleotide  (cytosol)
   Genes: NP_215078 or NP_217498

4. accoa c+glyc3p c→coa c+aglp2 c (ACTF__cytop)
   accoa c Acetyl-CoA + glyc3p c Glycerol 3-phosphate -> aglp2 c 2-acyl-sn-glycerol 3-phosphate + coa c Coenzyme A  (cytosol)
   Genes: NP_218073 or NP_218063 or NP_215374 or NP_215839 or NP_214757 or NP_215590

5. 3ohodcoa c+coa c→accoa c+pmtcoa c (ACACT8r__cytop)
   3ohodcoa c 3-Oxooctadecanoyl-CoA + coa c Coenzyme A -> accoa c Acetyl-CoA + pmtcoa c Palmitoyl-CoA (n-C16:0CoA)  (cytosol)
   Genes: NP_218073 or NP_218063 or NP_215374 or NP_215839 or NP_214757 or NP_215590

6. coa c+aad c⇌accoa c+amp c (AADa__cytop)
   aad c Acetyl-adenylate + coa c Coenzyme A <-> amp c AMP C10H12N5O7P + accoa c Acetyl-CoA  (cytosol)
   Genes: NP_216900 or NP_214633 or NP_215574 or NP_214728 or NP_216266 or NP_214680 or NP_218184 or NP_214613 or YP_177983 or NP_214784 or NP_217021 or NP_217605

7. accoa c+dcacoa c⇌3oddcoa c+coa c (ACACT5r__cytop), EC 2.3.1.9
   accoa c Acetyl-CoA + dcacoa c Decanoyl-CoA (n-C10:0CoA) <-> 3oddcoa c 3-Oxododecanoyl-CoA + coa c Coenzyme A  (cytosol)
   Genes: NP_218073 or NP_218063 or NP_215374 or NP_215839 or NP_214757 or NP_215590

8. 3oddcoa c+h c+nadh c⇌3hddcoa c+nad c (HACD5__cytop), EC 1.1.1.211, 1.1.1.35
   h c H+ + nadh c Nicotinamide adenine dinucleotide - reduced + 3oddcoa c 3-Oxododecanoyl-CoA <-> 3hddcoa c (S)-3-Hydroxydodecanoyl-CoA + nad c Nicotinamide adenine dinucleotide  (cytosol)
   Genes: NP_215375

9. 3hddcoa c+nad c→3oddcoa c+h c+nadh c (HACD5i__cytop), EC 1.1.1.211, 1.1.1.35
   3hddcoa c (S)-3-Hydroxydodecanoyl-CoA + nad c Nicotinamide adenine dinucleotide -> h c H+ + nadh c Nicotinamide adenine dinucleotide - reduced + 3oddcoa c 3-Oxododecanoyl-CoA  (cytosol)
   Genes: NP_215375

10. hom L c+nadp c⇌aspsa c+h c+nadph c (HSDy__cytop), EC 1.1.1.3
   hom L c L-Homoserine + nadp c Nicotinamide adenine dinucleotide phosphate <-> h c H+ + nadph c Nicotinamide adenine dinucleotide phosphate - reduced + aspsa c L-Aspartate 4-semialdehyde  (cytosol)
   Genes: NP_215810

11. aspsa c+h c+nadh c⇌hom L c+nad c (HSDxi__cytop), EC 1.1.1.3
   h c H+ + nadh c Nicotinamide adenine dinucleotide - reduced + aspsa c L-Aspartate 4-semialdehyde <-> hom L c L-Homoserine + nad c Nicotinamide adenine dinucleotide  (cytosol)
   Genes: NP_215810

12. accoa c+hom L c⇌coa c+achms c (HSERTA__cytop), EC 2.3.1.31
   accoa c Acetyl-CoA + hom L c L-Homoserine <-> achms c O Acetyl L homoserine C6H11NO4 + coa c Coenzyme A  (cytosol)
   Genes: NP_217858

13. h2s c+achms c⇌ac c+hcys L c (AHSERL2_1__cytop)
   achms c O Acetyl L homoserine C6H11NO4 + h2s c Hydrogen sulfide <-> ac c Acetate + hcys L c L-Homocysteine  (cytosol)
   Genes: NP_214905 or NP_215595 or NP_217857

14. ac c+atp c⇌actp c+adp c (ACKr__cytop), EC 2.7.2.1, 2.7.2.15
   ac c Acetate + atp c ATP C10H12N5O13P3 <-> adp c ADP C10H12N5O10P2 + actp c Acetyl phosphate  (cytosol)
   Genes: NP_214923 or NP_214903

15. accoa c+pi c⇌actp c+coa c (PTAr__cytop), EC 2.3.1.8
   pi c Phosphate + accoa c Acetyl-CoA <-> actp c Acetyl phosphate + coa c Coenzyme A  (cytosol)
   Genes: NP_214922

16. coa c+S gtrdhdlp c⇌dhlam c+glutcoa c (GLCOASYNT__cytop), EC 2.3.1.61
   S gtrdhdlp c S-Glutaryldihydrolipoamide + coa c Coenzyme A <-> dhlam_c_Dihydrolipoamide C8H17NOS2 + glutcoa c Glutaryl-CoA mitochondria  (cytosol)
   Genes: NP_217011

17. coa c+adhlam c⇌accoa c+dhlam c (PDHbr__cytop), EC 2.3.1.12, 2.3.1.168
   adhlam c S-Acetyldihydrolipoamide + coa c Coenzyme A <-> accoa c Acetyl-CoA + dhlam_c_Dihydrolipoamide C8H17NOS2  (cytosol)
   Genes: NP_216731

18. accoa c+btcoa c⇌3ohcoa c+coa c (ACACT2r__cytop), EC 2.3.1.9, 2.3.1.16
   accoa c Acetyl-CoA + btcoa c Butanoyl-CoA <-> 3ohcoa c 3-Oxohexanoyl-CoA + coa c Coenzyme A  (cytosol)
   Genes: NP_218073 or NP_218063 or NP_215374 or NP_215839 or NP_214757 or NP_215590

19. 3ohcoa c+h c+nadh c⇌3hhcoa c+nad c (HACD2__cytop), EC 1.1.1.211, 1.1.1.35
   h c H+ + nadh c Nicotinamide adenine dinucleotide - reduced + 3ohcoa c 3-Oxohexanoyl-CoA <-> 3hhcoa c (S)-3-Hydroxyhexanoyl-CoA + nad c Nicotinamide adenine dinucleotide  (cytosol)
   Genes: NP_215375

20. 3hhcoa c+nad c→3ohcoa c+h c+nadh c (HACD2i__cytop), EC 1.1.1.211, 1.1.1.35
   3hhcoa c (S)-3-Hydroxyhexanoyl-CoA + nad c Nicotinamide adenine dinucleotide -> h c H+ + nadh c Nicotinamide adenine dinucleotide - reduced + 3ohcoa c 3-Oxohexanoyl-CoA  (cytosol)
   Genes: NP_215375

21. but2eACP c+h c+nadh c→butACP c+nad c (EAR40x__cytop)
   h c H+ + nadh c Nicotinamide adenine dinucleotide - reduced + but2eACP c But-2-enoyl-[acyl-carrier protein] -> nad c Nicotinamide adenine dinucleotide + butACP c Butyryl-ACP (n-C4:0ACP)  (cytosol)
   Genes: NP_216000

22. butACP c+h c+malACP c→3ohexACP c+ACP c+co2 c (3OAS60__cytop), EC 2.3.1.86
   h c H+ + malACP c Malonyl-[acyl-carrier protein] + butACP c Butyryl-ACP (n-C4:0ACP) -> 3ohexACP c 3-Oxohexanoyl-[acyl-carrier protein] + co2 c CO2 CO2 + ACP c Acyl carrier protein  (cytosol)
   Genes: NP_216761 or NP_216762

23. 3ohexACP c+h c+nadph c⇌3hhexACP c+nadp c (3OAR60__cytop), EC 1.1.1.100, 2.3.1.86, 2.3.1.85
   3ohexACP c 3-Oxohexanoyl-[acyl-carrier protein] + h c H+ + nadph c Nicotinamide adenine dinucleotide phosphate - reduced <-> nadp c Nicotinamide adenine dinucleotide phosphate + 3hhexACP c (R)-3-Hydroxyhexanoyl-[acyl-carrier protein]  (cytosol)
   Genes: NP_215279 or NP_217373 or NP_215999 or NP_215442 or NP_218047 or NP_215201 or YP_177905 or NP_215283 or NP_215866 or NP_216457 or NP_216444 or NP_218065 or NP_218076 or NP_218066 or NP_214662 or NP_217266 or NP_216518

24. g6p c+nadp c⇌6pgl c+h c+nadph c (G6PDH2r__cytop), EC 1.1.1.363, 1.1.1.49
   nadp c Nicotinamide adenine dinucleotide phosphate + g6p c D-Glucose 6-phosphate <-> h c H+ + nadph c Nicotinamide adenine dinucleotide phosphate - reduced + 6pgl c 6-phospho-D-glucono-1,5-lactone  (cytosol)
   Genes: NP_215963 or YP_177789

25. h c+nadh c+t3c9palmeACP c→hdeACP c+nad c (EAR161x__cytop), EC 1.3.1.9
   h c H+ + nadh c Nicotinamide adenine dinucleotide - reduced + t3c9palmeACP c Trans-3-cis-9-palmitoleoyl-[acyl-carrier protein] -> hdeACP c Cis-hexadec-9-enoyl-[acyl-carrier protein] (n-C16:1) + nad c Nicotinamide adenine dinucleotide  (cytosol)
   Genes: NP_216000

26. h c+hdeACP c+malACP c→3ocvac11eACP c+ACP c+co2 c (3OAS181__cytop), EC 2.3.1.179
   hdeACP c Cis-hexadec-9-enoyl-[acyl-carrier protein] (n-C16:1) + h c H+ + malACP c Malonyl-[acyl-carrier protein] -> co2 c CO2 CO2 + ACP c Acyl carrier protein + 3ocvac11eACP c 3-oxo-cis-vacc-11-enoyl-[acyl-carrier protein]  (cytosol)
   Genes: NP_216761 or NP_216762

27. 3ocvac11eACP c+h c+nadph c→3hcvac11eACP c+nadp c (3OAR181__cytop), EC 1.1.1.100
   h c H+ + nadph c Nicotinamide adenine dinucleotide phosphate - reduced + 3ocvac11eACP c 3-oxo-cis-vacc-11-enoyl-[acyl-carrier protein] -> 3hcvac11eACP c (R)-3-hydroxy-cis-vacc-11-enoyl-[acyl-carrier protein] + nadp c Nicotinamide adenine dinucleotide phosphate  (cytosol)
   Genes: NP_215279 or NP_217373 or NP_215999 or NP_215442 or NP_218047 or NP_215201 or YP_177905 or NP_215283 or NP_215866 or NP_216457 or NP_216444 or NP_218065 or NP_218076 or NP_218066 or NP_214662 or NP_217266 or NP_216518

28. actACP c+h c+nadph c⇌3haACP c+nadp c (3OAR40__cytop), EC 1.1.1.100
   actACP c Acetoacetyl-ACP + h c H+ + nadph c Nicotinamide adenine dinucleotide phosphate - reduced <-> nadp c Nicotinamide adenine dinucleotide phosphate + 3haACP c (3R)-3-Hydroxyacyl-[acyl-carrier protein]  (cytosol)
   Genes: NP_215279 or NP_217373 or NP_215999 or NP_215442 or NP_218047 or NP_215201 or YP_177905 or NP_215283 or NP_215866 or NP_216457 or NP_216444 or NP_218065 or NP_218076 or NP_218066 or NP_214662 or NP_217266 or NP_216518

29. h2o c+nadp c+id3acald c→2.0h c+nadph c+ind3ac c (ALDD20y__cytop), EC 1.2.1.5
   id3acald c Indole 3 acetaldehyde C10H9NO + nadp c Nicotinamide adenine dinucleotide phosphate + h2o c H2O H2O -> 2 h c H+ + nadph c Nicotinamide adenine dinucleotide phosphate - reduced + ind3ac c Indole 3 acetate C10H8NO2  (cytosol)
   Genes: NP_215267 or YP_177953 or NP_214972 or NP_215703 or NP_214737 or NP_215282 or NP_214748 or NP_216247 or NP_217374

30. gthox c+h c+nadph c→2.0gthrd c+nadp c (GTHOr__cytop), EC 1.8.1.7
   h c H+ + nadph c Nicotinamide adenine dinucleotide phosphate - reduced + gthox c Oxidized glutathione -> nadp c Nicotinamide adenine dinucleotide phosphate + 2 gthrd c Reduced glutathione  (cytosol)
   Genes: NP_217229 or YP_177756 or YP_177910 or NP_214976

31. gthrd c+h2o c→cgly c+glu L c (GTHRDH_syn__cytop), EC 3.4.19.13
   h2o c H2O H2O + gthrd c Reduced glutathione -> cgly c Cys Gly C5H10N2O3S + glu L c L-Glutamate  (cytosol)
   Genes: NP_216910

32. cgly c+h2o c→cys L c+gly c (AMPTASECG__cytop), EC 3.4.13.18, 3.4.11.2, 3.4.11.1, 3.4.11.23
   cgly c Cys Gly C5H10N2O3S + h2o c H2O H2O -> gly c Glycine + cys L c L-Cysteine  (cytosol)
   Genes: NP_216729

33. cys L c+iscs c→ala L c+iscssh c (ICYSDS__cytop)
   iscs c IscS sulfur acceptor protein + cys L c L-Cysteine -> iscssh c IscS with bound sulfur + ala L c L-Alanine  (cytosol)
   Genes: NP_215980 or NP_217541

34. ala L c+pimACP c→8aonn c+ACP c+co2 c (AOXSr2__cytop), EC 2.3.1.47
   pimACP c Pimeloyl-[acyl-carrier protein] + ala L c L-Alanine -> 8aonn c 8-Amino-7-oxononanoate + co2 c CO2 CO2 + ACP c Acyl carrier protein  (cytosol)
   Genes: YP_177822

35. 8aonn c+amet c⇌amob c+dann c (AMAOTr__cytop), EC 2.6.1.62
   8aonn c 8-Amino-7-oxononanoate + amet c S-Adenosyl-L-methionine <-> dann c 7,8-Diaminononanoate + amob c S-Adenosyl-4-methylthio-2-oxobutanoate  (cytosol)
   Genes: NP_216171 or NP_216084 or NP_217105 or NP_217846

36. ala L c+h c+pmcoa c⇌8aonn c+co2 c+coa c (AOXSr__cytop), EC 2.3.1.47
   pmcoa c Pimeloyl-CoA + h c H+ + ala L c L-Alanine <-> 8aonn c 8-Amino-7-oxononanoate + co2 c CO2 CO2 + coa c Coenzyme A  (cytosol)
   Genes: YP_177822

37. atp c+7.0coa c+6.0fad c+6.0nad c+tetdecacid c→7.0accoa c+amp c+6.0fadh2 c+6.0nadh c+ppi c (TETDECACID__cytop)
   6 fad c Flavin adenine dinucleotide oxidized + 6 nad c Nicotinamide adenine dinucleotide + tetdecacid c Tetradecanoic acid + atp c ATP C10H12N5O13P3 + 7 coa c Coenzyme A -> amp c AMP C10H12N5O7P + 7 accoa c Acetyl-CoA + 6 nadh c Nicotinamide adenine dinucleotide - reduced + ppi c Diphosphate + 6 fadh2 c Flavin adenine dinucleotide reduced  (cytosol)
   Genes: NP_215988 or NP_214645 or NP_214668 or NP_215420 or NP_215487 or NP_215486 or NP_218021 or NP_218291 or NP_215862 or NP_214914 or NP_217002 or NP_217305 or YP_177745 or NP_218077 or NP_217791 or NP_218079 or NP_215266 or NP_218033 or NP_217347 or NP_214736 or NP_217555 or NP_215490 or NP_217195 or NP_217240 or NP_218060 or NP_215586 or NP_217016 or NP_215658 or NP_215587 or NP_215375 or NP_215062 or NP_215657 or NP_218067

38. accoa c+gam1p c→acgam1p c+coa c+h c (G1PACT__cytop), EC 2.3.1.4, 2.3.1.157
   accoa c Acetyl-CoA + gam1p c D-Glucosamine 1-phosphate -> h c H+ + acgam1p c N-Acetyl-D-glucosamine 1-phosphate + coa c Coenzyme A  (cytosol)
   Genes: NP_215534

39. acgam1p c+h c+utp c→ppi c+uacgam c (UAGDP__cytop), EC 2.7.7.23
   utp c UTP C9H11N2O15P3 + h c H+ + acgam1p c N-Acetyl-D-glucosamine 1-phosphate -> uacgam c UDP-N-acetyl-D-glucosamine + ppi c Diphosphate  (cytosol)
   Genes: NP_215534

40. atp c+h c+nicrnt c⇌dnad c+ppi c (NNATr__cytop), EC 2.7.7.18, 2.7.7.1
   h c H+ + nicrnt c Nicotinate D-ribonucleotide + atp c ATP C10H12N5O13P3 <-> dnad c Deamino-NAD+ + ppi c Diphosphate  (cytosol)
   Genes: NP_216937

41. h2o c+ppi c→h c+2.0pi c (PPA__cytop), EC 3.6.1.1
   ppi c Diphosphate + h2o c H2O H2O -> 2 pi c Phosphate + h c H+  (cytosol)
   Genes: NP_218145

42. galt1p c+nad c⇌h c+nadh c+tag6p D c (GLTPD__cytop), EC 1.1.1.251
   galt1p c Galactitol 1-phosphate + nad c Nicotinamide adenine dinucleotide <-> h c H+ + nadh c Nicotinamide adenine dinucleotide - reduced + tag6p D c D-Tagatose 6-phosphate  (cytosol)
   Genes: NP_216775

43. ctp c+h c+h2o c→nh4 c+utp c (DCTPD2__cytop), EC 3.5.4.13
   h c H+ + ctp c CTP C9H12N3O14P3 + h2o c H2O H2O -> utp c UTP C9H11N2O15P3 + nh4 c Ammonium  (cytosol)
   Genes: NP_214835

44. atp c+glu L c+nh4 c→adp c+gln L c+h c+pi c (GLNS__cytop), EC 6.3.1.2
   glu L c L-Glutamate + atp c ATP C10H12N5O13P3 + nh4 c Ammonium -> pi c Phosphate + adp c ADP C10H12N5O10P2 + h c H+ + gln L c L-Glutamine  (cytosol)
   Genes: NP_216738 or NP_216736 or NP_217376

45. gln L c+h2o c→glu L c+nh4 c (GLUN__cytop), EC 1.4.1.13, 1.4.7.1, 6.3.5.2, 6.3.5.5, 6.3.5.4, 3.5.1.38, 3.5.1.2, 4.3.3.6, 6.3.4.2
   h2o c H2O H2O + gln L c L-Glutamine -> glu L c L-Glutamate + nh4 c Ammonium  (cytosol)
   Genes: NP_216125

46. akg c+asp L c⇌glu L c+oaa c (ASPTA__cytop), EC 2.6.1.1
   akg c 2-Oxoglutarate + asp L c L-Aspartate <-> glu L c L-Glutamate + oaa c Oxaloacetate  (cytosol)
   Genes: NP_218082 or NP_215373

47. glu L c+h c→4abut c+co2 c (GLUDC__cytop), EC 4.1.1.15
   h c H+ + glu L c L-Glutamate -> 4abut c 4-Aminobutanoate + co2 c CO2 CO2  (cytosol)
   Genes: NP_217949

48. 4abut c+akg c→glu L c+sucsal c (ABTA__cytop), EC 2.6.1.19
   4abut c 4-Aminobutanoate + akg c 2-Oxoglutarate -> sucsal c Succinic semialdehyde + glu L c L-Glutamate  (cytosol)
   Genes: NP_216171 or NP_216084 or NP_217105 or NP_217846

49. akg c+gln L c+h c+nadh c⇌2.0glu L c+nad c (GLUSx_copy1__cytop), EC 1.4.1.14
   akg c 2-Oxoglutarate + h c H+ + nadh c Nicotinamide adenine dinucleotide - reduced + gln L c L-Glutamine <-> 2 glu L c L-Glutamate + nad c Nicotinamide adenine dinucleotide  (cytosol)

50. atp c+glu L c+trnaglu c→amp c+glutrna c+ppi c (GLUTRS__cytop), EC 6.1.1.17, 6.1.1.24
   trnaglu c TRNA (Glu) + glu L c L-Glutamate + atp c ATP C10H12N5O13P3 -> amp c AMP C10H12N5O7P + ppi c Diphosphate + glutrna c L-Glutamyl-tRNA(Glu)  (cytosol)
   Genes: YP_177915

51. glutrna c+h c+nadph c→glu1sa c+nadp c+trnaglu c (GLUTRR__cytop), EC 1.2.1.70
   h c H+ + nadph c Nicotinamide adenine dinucleotide phosphate - reduced + glutrna c L-Glutamyl-tRNA(Glu) -> trnaglu c TRNA (Glu) + nadp c Nicotinamide adenine dinucleotide phosphate + glu1sa c L-Glutamate 1-semialdehyde  (cytosol)
   Genes: NP_215023

52. glu1sa c⇌5aop c (G1SAT__cytop), EC 5.4.3.8
   glu1sa c L-Glutamate 1-semialdehyde <-> 5aop c 5-Amino-4-oxopentanoate  (cytosol)
   Genes: NP_215038

53. 2.05aop c→h c+2.0h2o c+ppbng c (PPBNGS__cytop), EC 4.2.1.24
   2 5aop c 5-Amino-4-oxopentanoate -> h c H+ + ppbng c Porphobilinogen + 2 h2o c H2O H2O  (cytosol)
   Genes: NP_215026

54. atp c+cbi c+h c⇌adocbi c+pppi c (CBIAT__cytop), EC 2.5.1.17
   h c H+ + atp c ATP C10H12N5O13P3 + cbi c Cobinamide <-> adocbi c Adenosyl cobinamide + pppi c Inorganic triphosphate  (cytosol)
   Genes: YP_177908 or NP_215830

55. adocbi c+atp c→adocbip c+adp c+h c (ADOCBIK__cytop), EC 2.7.1.156
   adocbi c Adenosyl cobinamide + atp c ATP C10H12N5O13P3 -> adp c ADP C10H12N5O10P2 + h c H+ + adocbip c Adenosyl cobinamide phosphate  (cytosol)
   Genes: NP_214768

56. adocbip c+gtp c+h c→agdpcbi c+ppi c (ACBIPGT__cytop), EC 2.7.7.62
   h c H+ + adocbip c Adenosyl cobinamide phosphate + gtp c GTP C10H12N5O14P3 -> ppi c Diphosphate + agdpcbi c Adenosine-GDP-cobinamide  (cytosol)
   Genes: NP_214768

57. atp c+ppi c⇌adp c+pppi c (PPK2__cytop)
   ppi c Diphosphate + atp c ATP C10H12N5O13P3 <-> adp c ADP C10H12N5O10P2 + pppi c Inorganic triphosphate  (cytosol)
   Genes: NP_217500

58. atp c+cbl1 c+h c⇌adocbl c+pppi c (CBLAT__cytop), EC 2.5.1.17
   h c H+ + cbl1 c Cob(I)alamin + atp c ATP C10H12N5O13P3 <-> adocbl c Adenosylcobalamin + pppi c Inorganic triphosphate  (cytosol)
   Genes: YP_177908 or NP_215830

59. g1p c+h c+utp c⇌ppi c+udpg c (GALUi__cytop), EC 2.7.7.64, 2.7.7.9
   utp c UTP C9H11N2O15P3 + h c H+ + g1p c D-Glucose 1-phosphate <-> ppi c Diphosphate + udpg c UDPglucose  (cytosol)
   Genes: NP_215508

60. atp c+h c+nmn c⇌nad c+ppi c (NMNAT__cytop), EC 2.7.7.18, 2.7.7.1
   nmn c NMN C11H14N2O8P + h c H+ + atp c ATP C10H12N5O13P3 <-> nad c Nicotinamide adenine dinucleotide + ppi c Diphosphate  (cytosol)
   Genes: NP_216937

61. h2o c+nad c+im4act c→2.0h c+nadh c+im4ac c (IMACTD__cytop), EC 1.2.1.3
   nad c Nicotinamide adenine dinucleotide + h2o c H2O H2O + im4act c Imidazole-4-acetaldehyde -> 2 h c H+ + nadh c Nicotinamide adenine dinucleotide - reduced + im4ac c Imidazole-4-acetate  (cytosol)
   Genes: NP_215267 or YP_177953 or NP_214972 or NP_215703 or NP_214737 or NP_215282 or NP_214748 or NP_216247 or NP_217374

62. h c+nadh c+tdec2eACP c→dcaACP c+nad c (EAR100x__cytop)
   tdec2eACP c Trans-Dec-2-enoyl-[acyl-carrier protein] + h c H+ + nadh c Nicotinamide adenine dinucleotide - reduced -> nad c Nicotinamide adenine dinucleotide + dcaACP c Decanoyl-ACP (n-C10:0ACP)  (cytosol)
   Genes: NP_216000

63. dcaACP c+h c+malACP c→3oddecACP c+ACP c+co2 c (3OAS120__cytop), EC 2.3.1.86
   h c H+ + malACP c Malonyl-[acyl-carrier protein] + dcaACP c Decanoyl-ACP (n-C10:0ACP) -> co2 c CO2 CO2 + ACP c Acyl carrier protein + 3oddecACP c 3-Oxododecanoyl-[acyl-carrier protein]  (cytosol)
   Genes: NP_216761 or NP_216762

64. 3oddecACP c+h c+nadph c⇌3hddecACP c+nadp c (3OAR120__cytop), EC 1.1.1.100, 2.3.1.86, 2.3.1.85
   h c H+ + nadph c Nicotinamide adenine dinucleotide phosphate - reduced + 3oddecACP c 3-Oxododecanoyl-[acyl-carrier protein] <-> nadp c Nicotinamide adenine dinucleotide phosphate + 3hddecACP c (R)-3-Hydroxydodecanoyl-[acyl-carrier protein]  (cytosol)
   Genes: NP_215279 or NP_217373 or NP_215999 or NP_215442 or NP_218047 or NP_215201 or YP_177905 or NP_215283 or NP_215866 or NP_216457 or NP_216444 or NP_218065 or NP_218076 or NP_218066 or NP_214662 or NP_217266 or NP_216518

65. 3ooctdACP c+h c+nadph c⇌3hoctaACP c+nadp c (3OAR180__cytop), EC 1.1.1.100
   h c H+ + nadph c Nicotinamide adenine dinucleotide phosphate - reduced + 3ooctdACP c 3-Oxooctadecanoyl-[acyl-carrier protein] <-> 3hoctaACP c (R)-3-Hydroxyoctadecanoyl-[acyl-carrier protein] + nadp c Nicotinamide adenine dinucleotide phosphate  (cytosol)
   Genes: NP_215279 or NP_217373 or NP_215999 or NP_215442 or NP_218047 or NP_215201 or YP_177905 or NP_215283 or NP_215866 or NP_216457 or NP_216444 or NP_218065 or NP_218076 or NP_218066 or NP_214662 or NP_217266 or NP_216518

66. 2h3oppan c+h c+nadph c⇌glyc R c+nadp c (TRSARyr__cytop)
   h c H+ + nadph c Nicotinamide adenine dinucleotide phosphate - reduced + 2h3oppan c 2-Hydroxy-3-oxopropanoate <-> glyc R c (R)-Glycerate + nadp c Nicotinamide adenine dinucleotide phosphate  (cytosol)
   Genes: NP_215265

67. atp c+glyc R c→3pg c+adp c+h c (GLYCK__cytop), EC 2.7.1.31
   glyc R c (R)-Glycerate + atp c ATP C10H12N5O13P3 -> adp c ADP C10H12N5O10P2 + h c H+ + 3pg c 3-Phospho-D-glycerate  (cytosol)
   Genes: NP_216721

68. 3pg c+atp c⇌13dpg c+adp c (PGK__cytop), EC 2.7.2.3
   3pg c 3-Phospho-D-glycerate + atp c ATP C10H12N5O13P3 <-> 13dpg c 3-Phospho-D-glyceroyl phosphate + adp c ADP C10H12N5O10P2  (cytosol)
   Genes: NP_215953

69. g3p c+nad c+pi c⇌13dpg c+h c+nadh c (GAPD__cytop), EC 1.2.1.59, 1.2.1.12
   pi c Phosphate + g3p c Glyceraldehyde 3-phosphate + nad c Nicotinamide adenine dinucleotide <-> 13dpg c 3-Phospho-D-glyceroyl phosphate + h c H+ + nadh c Nicotinamide adenine dinucleotide - reduced  (cytosol)
   Genes: NP_215952

70. 23dhb c+atp c+h c→23dhba c+ppi c (DHBS__cytop), EC 2.7.7.58
   h c H+ + 23dhb c 2,3-Dihydroxybenzoate + atp c ATP C10H12N5O13P3 -> 23dhba c (2,3-Dihydroxybenzoyl)adenylate + ppi c Diphosphate  (cytosol)
   Genes: NP_216900 or NP_214633 or NP_215574 or NP_215065 or NP_214680 or NP_214613 or YP_177983 or NP_214784 or NP_217021 or NP_217605

71. atp c+pi c⇌adp c+ppi c (PPK__cytop)
   pi c Phosphate + atp c ATP C10H12N5O13P3 <-> adp c ADP C10H12N5O10P2 + ppi c Diphosphate  (cytosol)
   Genes: NP_217500

72. atp c+ppa c⇌ppi c+ppad c (APAT_1__cytop)
   ppa c Propionate (n-C3:0) + atp c ATP C10H12N5O13P3 <-> ppad c Propionyladenylate + ppi c Diphosphate  (cytosol)
   Genes: NP_216900 or NP_214633 or NP_215574 or NP_214728 or NP_216266 or NP_214680 or NP_218184 or NP_214613 or YP_177983 or NP_214784 or NP_217021 or NP_217605

73. coa c+ppad c⇌amp c+h c+ppcoa c (PACPT_1__cytop)
   ppad c Propionyladenylate + coa c Coenzyme A <-> amp c AMP C10H12N5O7P + h c H+ + ppcoa c Propanoyl-CoA  (cytosol)
   Genes: NP_216900 or NP_214633 or NP_215574 or NP_214728 or NP_216266 or NP_214680 or NP_218184 or NP_214613 or YP_177983 or NP_214784 or NP_217021 or NP_217605

74. 4fe4s c+2.0amet c+h c+nad c+octapb c→2fe2s c+2.0dad 5 c+2.0fe2 c+lipopb c+2.0met L c+nadh c (LIPOS__cytop)
   4fe4s c [4Fe-4S] iron-sulfur cluster + h c H+ + nad c Nicotinamide adenine dinucleotide + 2 amet c S-Adenosyl-L-methionine + octapb c Octanoate (protein bound) -> 2fe2s c [2Fe-2S] iron-sulfur cluster + nadh c Nicotinamide adenine dinucleotide - reduced + 2 met L c L-Methionine + 2 fe2 c Fe2+ mitochondria + 2 dad 5 c 5'-Deoxyadenosine + lipopb c Lipoate (protein bound)  (cytosol)
   Genes: NP_216734

75. 2fe2s c+amet c+dtbt c→2fe1s c+btn c+dad 5 c+h c+met L c (BTS5__cytop)
   2fe2s c [2Fe-2S] iron-sulfur cluster + dtbt c Dethiobiotin + amet c S-Adenosyl-L-methionine -> h c H+ + btn c Biotin + met L c L-Methionine + 2fe1s c [2Fe-1S] desulfurated iron-sulfur cluster + dad 5 c 5'-Deoxyadenosine  (cytosol)
   Genes: NP_216105

76. dtbt c+2.0s c⇌btn c+h2s c (BTS3r__cytop), EC 2.8.1.6
   dtbt c Dethiobiotin + 2 s c Sulfur <-> btn c Biotin + h2s c Hydrogen sulfide  (cytosol)
   Genes: NP_216105

77. h2s c+suchms c⇌hcys L c+succ c (SHSL2__cytop), EC 2.5.1.48
   suchms c O-Succinyl-L-homoserine + h2s c Hydrogen sulfide <-> hcys L c L-Homocysteine + succ c Succinate  (cytosol)
   Genes: NP_214905 or NP_215595 or NP_217857

78. 5mthf c+hcys L c→h c+met L c+thf c (METS__cytop), EC 2.1.1.13
   hcys L c L-Homocysteine + 5mthf c 5-Methyltetrahydrofolate -> h c H+ + met L c L-Methionine + thf c 5,6,7,8-Tetrahydrofolate  (cytosol)
   Genes: NP_215649 or NP_216640

79. h c+malACP c→acACP c+co2 c (MACPD__cytop), EC 4.1.1.87
   h c H+ + malACP c Malonyl-[acyl-carrier protein] -> co2 c CO2 CO2 + acACP c Acetyl-ACP  (cytosol)
   Genes: NP_216761 or NP_216762

80. acACP c+9.0malACP c+18.0nadph c→9.0ACP c+9.0co2 c+18.0nadp c+eicacp c (EICACP__cytop)
   18 nadph c Nicotinamide adenine dinucleotide phosphate - reduced + 9 malACP c Malonyl-[acyl-carrier protein] + acACP c Acetyl-ACP -> 9 co2 c CO2 CO2 + 9 ACP c Acyl carrier protein + 18 nadp c Nicotinamide adenine dinucleotide phosphate + eicacp c Eicosanoyl-ACP  (cytosol)
   Genes: NP_215866 or NP_216457 or NP_217373 or NP_215999 or NP_216444 or NP_218047 or NP_215201 or NP_218065 or NP_215283 or NP_214756 or NP_217266

81. o2 c+rdxr c+dodecacp c⇌ACP c+rdxo c+bhdodec c (TAM1__cytop)
   rdxr c Rubredoxin reduced + dodecacp c Dodecanoyl-[acp] + o2 c O2 O2 <-> ACP c Acyl carrier protein + rdxo c Rubredoxin oxidized + bhdodec c Beta hydroxy dodecanoic acid  (cytosol)
   Genes: NP_217769

82. ACP c+accoa c⇌acACP c+coa c (ACOATA__cytop), EC 2.3.1.180, 2.3.1.179, 2.3.1.86, 2.3.1.85, 2.3.1.41, 2.3.1.38
   accoa c Acetyl-CoA + ACP c Acyl carrier protein <-> acACP c Acetyl-ACP + coa c Coenzyme A  (cytosol)
   Genes: NP_215047

83. acACP c+6.0malACP c+12.0nadph c→6.0ACP c+6.0co2 c+12.0nadp c+tetacp c (TETACP__cytop)
   12 nadph c Nicotinamide adenine dinucleotide phosphate - reduced + 6 malACP c Malonyl-[acyl-carrier protein] + acACP c Acetyl-ACP -> 6 co2 c CO2 CO2 + 6 ACP c Acyl carrier protein + 12 nadp c Nicotinamide adenine dinucleotide phosphate + tetacp c Tetradecanoyl-ACP  (cytosol)
   Genes: NP_215866 or NP_216457 or NP_217373 or NP_215999 or NP_216444 or NP_218047 or NP_215201 or NP_218065 or NP_215283 or NP_214756 or NP_217266

84. fadh2 c+o2 c+tetacp c⇌ACP c+fad c+bhtetdec c (TAM4__cytop)
   tetacp c Tetradecanoyl-ACP + fadh2 c Flavin adenine dinucleotide reduced + o2 c O2 O2 <-> ACP c Acyl carrier protein + fad c Flavin adenine dinucleotide oxidized + bhtetdec c Beta hydroxy tetradecanoic acid  (cytosol)
   Genes: NP_217769

85. fadh2 c+o2 c+dodecacp c⇌ACP c+fad c+bhdodec c (TAM2__cytop)
   fadh2 c Flavin adenine dinucleotide reduced + dodecacp c Dodecanoyl-[acp] + o2 c O2 O2 <-> ACP c Acyl carrier protein + fad c Flavin adenine dinucleotide oxidized + bhdodec c Beta hydroxy dodecanoic acid  (cytosol)
   Genes: NP_217769

86. ACP c+ppcoa c→coa c+propacp c (PPACO__cytop)
   ACP c Acyl carrier protein + ppcoa c Propanoyl-CoA -> propacp c Propanoyl-ACP + coa c Coenzyme A  (cytosol)
   Genes: NP_215866 or NP_216457 or NP_217373 or NP_215999 or NP_216444 or NP_218047 or NP_215201 or NP_218065 or NP_215283 or NP_214756 or NP_217266

87. accoa c+gly c⇌2aobut c+coa c (GLYAT__cytop), EC 2.3.1.37, 2.3.1.29
   accoa c Acetyl-CoA + gly c Glycine <-> 2aobut c L-2-Amino-3-oxobutanoate + coa c Coenzyme A  (cytosol)
   Genes: YP_177822

88. athr L c+nadp c⇌2aobut c+h c+nadph c (ATHRDHr__cytop), EC 1.1.1.381
   nadp c Nicotinamide adenine dinucleotide phosphate + athr L c L-Allo-threonine <-> h c H+ + nadph c Nicotinamide adenine dinucleotide phosphate - reduced + 2aobut c L-2-Amino-3-oxobutanoate  (cytosol)
   Genes: NP_217025 or NP_214998

89. cddec5eACP c+h c+malACP c→3ocmrs7eACP c+ACP c+co2 c (3OAS141__cytop), EC 2.3.1.41
   h c H+ + malACP c Malonyl-[acyl-carrier protein] + cddec5eACP c Cis-dodec-5-enoyl-[acyl-carrier protein] (n-C12:1) -> co2 c CO2 CO2 + ACP c Acyl carrier protein + 3ocmrs7eACP c 3-oxo-cis-myristol-7-eoyl-[acyl-carrier protein]  (cytosol)
   Genes: NP_216761 or NP_216762

90. 3ocmrs7eACP c+h c+nadph c→3hcmrs7eACP c+nadp c (3OAR141__cytop), EC 1.1.1.100
   h c H+ + nadph c Nicotinamide adenine dinucleotide phosphate - reduced + 3ocmrs7eACP c 3-oxo-cis-myristol-7-eoyl-[acyl-carrier protein] -> 3hcmrs7eACP c (R)-3-hydroxy-cis-myristol-7-eoyl-[acyl-carrier protein] + nadp c Nicotinamide adenine dinucleotide phosphate  (cytosol)
   Genes: NP_215279 or NP_217373 or NP_215999 or NP_215442 or NP_218047 or NP_215201 or YP_177905 or NP_215283 or NP_215866 or NP_216457 or NP_216444 or NP_218065 or NP_218076 or NP_218066 or NP_214662 or NP_217266 or NP_216518

91. 6pgc c+nadp c→co2 c+nadph c+ru5p D c (GND__cytop), EC 1.1.1.44, 1.1.1.351
   nadp c Nicotinamide adenine dinucleotide phosphate + 6pgc c 6-Phospho-D-gluconate -> nadph c Nicotinamide adenine dinucleotide phosphate - reduced + co2 c CO2 CO2 + ru5p D c D-Ribulose 5-phosphate  (cytosol)
   Genes: YP_177848

92. h c+nadph c+ogmeACP c→hgmeACP c+nadp c (OGMEACPR__cytop)
   h c H+ + nadph c Nicotinamide adenine dinucleotide phosphate - reduced + ogmeACP c 3-Oxo-glutaryl-[acyl-carrier protein] methyl ester -> nadp c Nicotinamide adenine dinucleotide phosphate + hgmeACP c 3-Hydroxyglutaryl-[acyl-carrier protein] methyl ester  (cytosol)
   Genes: NP_215279 or NP_217373 or NP_215999 or NP_215442 or NP_218047 or NP_215201 or YP_177905 or NP_215283 or NP_215866 or NP_216457 or NP_216444 or NP_218065 or NP_218076 or NP_218066 or NP_214662 or NP_217266 or NP_216518

93. 3omrsACP c+h c+nadph c⇌3hmrsACP c+nadp c (3OAR140__cytop), EC 1.1.1.100, 2.3.1.86, 2.3.1.85
   h c H+ + nadph c Nicotinamide adenine dinucleotide phosphate - reduced + 3omrsACP c 3-Oxotetradecanoyl-[acyl-carrier protein] <-> nadp c Nicotinamide adenine dinucleotide phosphate + 3hmrsACP c (R)-3-Hydroxytetradecanoyl-[acyl-carrier protein]  (cytosol)
   Genes: NP_215279 or NP_217373 or NP_215999 or NP_215442 or NP_218047 or NP_215201 or YP_177905 or NP_215283 or NP_215866 or NP_216457 or NP_216444 or NP_218065 or NP_218076 or NP_218066 or NP_214662 or NP_217266 or NP_216518

94. nadp c+sbt6p c→h c+nadph c+srb1p c (SBDH__cytop)
   nadp c Nicotinamide adenine dinucleotide phosphate + sbt6p c D-Sorbitol 6-phosphate -> h c H+ + nadph c Nicotinamide adenine dinucleotide phosphate - reduced + srb1p_c_Sorbose 1-phosphate  (cytosol)
   Genes: NP_217373 or NP_215999 or NP_217601 or NP_215442 or NP_218047 or NP_215201 or YP_177905 or NP_215283 or NP_216230 or NP_217561 or NP_217573 or NP_215866 or NP_215366 or NP_216457 or NP_217025 or NP_216444 or NP_218076 or NP_218066 or NP_215761 or NP_216518

95. 2.0h c+2.0o2s c⇌h2o2 c+o2 c (SPODM__cytop), EC 1.15.1.1
   2 h c H+ + 2 o2s c Superoxide anion -> h2o2 c Hydrogen peroxide + o2 c O2 O2  (cytosol)
   Genes: NP_218363 Closed in the default model.

96. o2 c+pdx5p c⇌h2o2 c+pydx5p c (PDX5POi__cytop), EC 1.4.3.5
   pdx5p c Pyridoxine 5'-phosphate + o2 c O2 O2 <-> h2o2 c Hydrogen peroxide + pydx5p c Pyridoxal 5'-phosphate  (cytosol)
   Genes: NP_217123

97. ala D c+pydx5p c→pyam5p c+pyr c (ALATA_D2__cytop)
   pydx5p c Pyridoxal 5'-phosphate + ala D c D-Alanine -> pyam5p c Pyridoxamine 5'-phosphate + pyr c Pyruvate  (cytosol)
   Genes: YP_177787 or NP_214584

98. h2o c+o2 c+pyam5p c→h2o2 c+nh4 c+pydx5p c (PYAM5PO__cytop), EC 1.4.3.5
   pyam5p c Pyridoxamine 5'-phosphate + h2o c H2O H2O + o2 c O2 O2 -> h2o2 c Hydrogen peroxide + pydx5p c Pyridoxal 5'-phosphate + nh4 c Ammonium  (cytosol)
   Genes: NP_217123

99. atp c+nh4 c+utp c→adp c+ctp c+2.0h c+pi c (CTPS1__cytop), EC 6.3.4.2
   utp c UTP C9H11N2O15P3 + atp c ATP C10H12N5O13P3 + nh4 c Ammonium -> pi c Phosphate + adp c ADP C10H12N5O10P2 + 2 h c H+ + ctp c CTP C9H12N3O14P3  (cytosol)
   Genes: NP_216215

100. 2me4p c+ctp c+h c→4c2me c+ppi c (MEPCT__cytop), EC 2.7.7.60
   2me4p c 2-C-methyl-D-erythritol 4-phosphate + h c H+ + ctp c CTP C9H12N3O14P3 -> 4c2me c 4-(cytidine 5'-diphospho)-2-C-methyl-D-erythritol + ppi c Diphosphate  (cytosol)
   Genes: NP_218099

101. ac c+atp c⇌ppi c+aad c (AADb__cytop)
   ac c Acetate + atp c ATP C10H12N5O13P3 <-> aad c Acetyl-adenylate + ppi c Diphosphate  (cytosol)
   Genes: NP_216900 or NP_214633 or NP_215574 or NP_214728 or NP_216266 or NP_214680 or NP_218184 or NP_214613 or YP_177983 or NP_214784 or NP_217021 or NP_217605

102. 4ppan c+ctp c+cys L c→4ppcys c+cmp c+h c+ppi c (PPNCL2__cytop), EC 6.3.2.5
   4ppan c D-4'-Phosphopantothenate + ctp c CTP C9H12N3O14P3 + cys L c L-Cysteine -> h c H+ + cmp c CMP C9H12N3O8P + ppi c Diphosphate + 4ppcys c N-((R)-4-Phosphopantothenoyl)-L-cysteine  (cytosol)
   Genes: NP_215907

103. 4ppcys c+h c→co2 c+pan4p c (PPCDC__cytop), EC 4.1.1.36
   h c H+ + 4ppcys c N-((R)-4-Phosphopantothenoyl)-L-cysteine -> pan4p c Pantetheine 4'-phosphate + co2 c CO2 CO2  (cytosol)
   Genes: NP_215907

104. atp c+h c+pan4p c→dpcoa c+ppi c (PTPATi__cytop), EC 2.7.7.3
   pan4p c Pantetheine 4'-phosphate + h c H+ + atp c ATP C10H12N5O13P3 -> ppi c Diphosphate + dpcoa c Dephospho-CoA  (cytosol)
   Genes: NP_217481

105. atp c+cmp c⇌adp c+cdp c (CYTK1__cytop), EC 2.7.4.25, 2.7.4.14
   cmp c CMP C9H12N3O8P + atp c ATP C10H12N5O13P3 <-> adp c ADP C10H12N5O10P2 + cdp c CDP C9H12N3O11P2  (cytosol)
   Genes: NP_216228

106. atp c+cdp c⇌adp c+ctp c (NDPK3__cytop), EC 2.7.4.6
   cdp c CDP C9H12N3O11P2 + atp c ATP C10H12N5O13P3 <-> adp c ADP C10H12N5O10P2 + ctp c CTP C9H12N3O14P3  (cytosol)
   Genes: NP_216961

107. h c+malACP c+ocACP c→3odecACP c+ACP c+co2 c (3OAS100__cytop), EC 2.3.1.86
   ocACP c Octanoyl-ACP (n-C8:0ACP) + h c H+ + malACP c Malonyl-[acyl-carrier protein] -> co2 c CO2 CO2 + ACP c Acyl carrier protein + 3odecACP c 3-Oxodecanoyl-[acyl-carrier protein]  (cytosol)
   Genes: NP_216761 or NP_216762

108. 3odecACP c+h c+nadph c⇌3hdecACP c+nadp c (3OAR100__cytop), EC 1.1.1.100, 2.3.1.86, 2.3.1.85
   h c H+ + nadph c Nicotinamide adenine dinucleotide phosphate - reduced + 3odecACP c 3-Oxodecanoyl-[acyl-carrier protein] <-> nadp c Nicotinamide adenine dinucleotide phosphate + 3hdecACP c (R)-3-Hydroxydecanoyl-[acyl-carrier protein]  (cytosol)
   Genes: NP_215279 or NP_217373 or NP_215999 or NP_215442 or NP_218047 or NP_215201 or YP_177905 or NP_215283 or NP_215866 or NP_216457 or NP_216444 or NP_218065 or NP_218076 or NP_218066 or NP_214662 or NP_217266 or NP_216518